Metabolic pathways - Acaryochloris sp. 'Moss Beach' (part 3 of 6)
KEGG pathway acam01100
Organism: Acaryochloris sp. 'Moss Beach' (Prokaryotes > Bacteria > Cyanobacteriota > Acaryochloris)
Genes are placed on KEGG's reference pathway by orthology. The organism may not use every step.

[Citrate cycle (TCA cycle, Krebs cycle) (module M00009, partly present)]
(2) Citrate <=> Isocitrate. Reaction R01325 then R01900 or R01324. No gene is listed for this step.
(3) Isocitrate <=> 2-Oxoglutarate. Isocitrate + NADP+ <=> Oxalosuccinate + NADPH + H+ (R01899, EC 1.1.1.42). Catalysed by isocitrate dehydrogenase: HRE53_24580. Then: Oxalosuccinate <=> 2-Oxoglutarate + CO2 (R00268, EC 1.1.1.42). Catalysed by isocitrate dehydrogenase: HRE53_24580. Alternatively: Isocitrate + NADP+ <=> 2-Oxoglutarate + CO2 + NADPH + H+ (R00267, EC 1.1.1.42). Catalysed by isocitrate dehydrogenase: HRE53_24580. Alternatively: Isocitrate + NAD+ <=> 2-Oxoglutarate + CO2 + NADH + H+ (R00709, EC 1.1.1.41). Catalysed by isocitrate dehydrogenase (NAD+): HRE53_24585.
(4) 2-Oxoglutarate + Enzyme N6-(lipoyl)lysine => [Dihydrolipoyllysine-residue succinyltransferase] S-succinyldihydrolipoyllysine. Reaction R00621 then R03316 or R01700. No gene is listed for this step.
(5) [Dihydrolipoyllysine-residue succinyltransferase] S-succinyldihydrolipoyllysine => Succinyl-CoA + Enzyme N6-(dihydrolipoyl)lysine. Reaction R02570. No gene is listed for this step.
(6) Enzyme N6-(dihydrolipoyl)lysine <=> Enzyme N6-(lipoyl)lysine. Enzyme N6-(dihydrolipoyl)lysine + NAD+ <=> Enzyme N6-(lipoyl)lysine + NADH + H+ (R07618, EC 1.8.1.4). Catalysed by dihydrolipoyl dehydrogenase: lpdA.
(7) Succinyl-CoA <=> Succinate. Reaction R00405 or R00432 or R00727 or R10343. No gene is listed for this step.
(8) Succinate <=> Fumarate. Quinone + Succinate <=> Hydroquinone + Fumarate (R02164, EC 1.3.5.1). Catalysed by succinate dehydrogenase flavoprotein subunit: HRE53_11010; succinate dehydrogenase iron-sulfur subunit: HRE53_15005; succinate dehydrogenase cytochrome b subunit: HRE53_01885.
(9) Fumarate <=> (S)-Malate. (S)-Malate <=> Fumarate + H2O (R01082, EC 4.2.1.2). Catalysed by fumarate hydratase, class II: fumC (HRE53_05110).
(10) (S)-Malate <=> Oxaloacetate. (S)-Malate + NAD+ <=> Oxaloacetate + NADH + H+ (R00342, EC 1.1.1.37). Catalysed by malate dehydrogenase: mdh (HRE53_08390).

[Photorespiration (module M00532, partly present)]
(1) D-Ribulose 1,5-bisphosphate <=> 2-Phosphoglycolate + 3-Phospho-D-glycerate. D-Ribulose 1,5-bisphosphate + Oxygen <=> 3-Phospho-D-glycerate + 2-Phosphoglycolate (R03140, EC 4.1.1.39). Catalysed by ribulose-bisphosphate carboxylase large chain: HRE53_06770; ribulose-bisphosphate carboxylase small chain: HRE53_06760.
(2) 2-Phosphoglycolate <=> Glycolate. 2-Phosphoglycolate + H2O <=> Glycolate + Orthophosphate (R01334, EC 3.1.3.18). Catalysed by phosphoglycolate phosphatase: HRE53_04540, HRE53_05270, HRE53_24040.
(3) Glycolate + Oxygen <=> Glyoxylate + Hydrogen peroxide (R00475, EC 1.1.3.15). Catalysed by glycolate dehydrogenase FAD-linked subunit: glcD (HRE53_03350); glycolate dehydrogenase FAD-binding subunit: HRE53_10870; glycolate dehydrogenase iron-sulfur subunit: HRE53_10865.
(4) Hydrogen peroxide => Oxygen. Reaction R00009. No gene is listed for this step.
(5) From the product of step 3: Glyoxylate + L-Glutamate <=> 2-Oxoglutarate + Glycine. Glycine + 2-Oxoglutarate <=> Glyoxylate + L-Glutamate (R00372, EC 2.6.1.44). Catalysed by alanine-glyoxylate transaminase / serine-glyoxylate transaminase / serine-pyruvate transaminase: HRE53_09005.
- Alternative to step 5: Glyoxylate <=> Glycine. L-Alanine + Glyoxylate <=> Pyruvate + Glycine (R00369, EC 2.6.1.44). Catalysed by alanine-glyoxylate transaminase / serine-glyoxylate transaminase / serine-pyruvate transaminase: HRE53_09005.
(6) Glycine <=> L-Serine. 5,10-Methylenetetrahydrofolate + Glycine + H2O <=> Tetrahydrofolate + L-Serine (R00945, EC 2.1.2.1). Catalysed by glycine hydroxymethyltransferase: HRE53_07490.
(7) L-Serine + Glyoxylate <=> Hydroxypyruvate + Glycine (R00588, EC 2.6.1.45). Catalysed by alanine-glyoxylate transaminase / serine-glyoxylate transaminase / serine-pyruvate transaminase: HRE53_09005.
(8) Hydroxypyruvate <=> D-Glycerate. Reaction R01388 or R01392. No gene is listed for this step.
(9) D-Glycerate <=> 3-Phospho-D-glycerate. ATP + D-Glycerate <=> ADP + 3-Phospho-D-glycerate (R01514, EC 2.7.1.31). Catalysed by D-glycerate 3-kinase: HRE53_08285.
(10) From the product of step 7: Glycine <=> Ammonia. Reaction R01221 (gcvP, lpdA, gcvT, gcvH), as in step 4 of module M00621.

[Phylloquinone biosynthesis, chorismate (+ phytyl-PP) => phylloquinol (module M00932, partly present)]
(1) Chorismate <=> Isochorismate (R01717, EC 5.4.4.2). Catalysed by isochorismate synthase: HRE53_26790; menaquinone-specific isochorismate synthase: HRE53_04055.
(2) Isochorismate <=> 2-Succinyl-5-enolpyruvyl-6-hydroxy-3-cyclohexene-1-carboxylate. Isochorismate + 2-Oxoglutarate <=> 2-Succinyl-5-enolpyruvyl-6-hydroxy-3-cyclohexene-1-carboxylate + CO2 (R08165, EC 2.2.1.9). Catalysed by 2-succinyl-5-enolpyruvyl-6-hydroxy-3-cyclohexene-1-carboxylate synthase: menD (HRE53_04050).
(3) 2-Succinyl-5-enolpyruvyl-6-hydroxy-3-cyclohexene-1-carboxylate <=> (1R,6R)-6-Hydroxy-2-succinylcyclohexa-2,4-diene-1-carboxylate. Reaction R08166. No gene is listed for this step.
(4) (1R,6R)-6-Hydroxy-2-succinylcyclohexa-2,4-diene-1-carboxylate <=> 2-Succinylbenzoate. 2-Succinylbenzoate + H2O <=> (1R,6R)-6-Hydroxy-2-succinylcyclohexa-2,4-diene-1-carboxylate (R04031, EC 4.2.1.113). Catalysed by o-succinylbenzoate synthase: HRE53_15540.
(5) 2-Succinylbenzoate <=> 2-Succinylbenzoyl-CoA. ATP + 2-Succinylbenzoate + CoA <=> AMP + Diphosphate + 2-Succinylbenzoyl-CoA (R04030, EC 6.2.1.26). Catalysed by o-succinylbenzoate---CoA ligase: HRE53_15545.
(6) 2-Succinylbenzoyl-CoA <=> 1,4-Dihydroxy-2-naphthoyl-CoA. 2-Succinylbenzoyl-CoA <=> 1,4-Dihydroxy-2-naphthoyl-CoA + H2O (R07263, EC 4.1.3.36). Catalysed by naphthoate synthase: menB (HRE53_20280).
(7) 1,4-Dihydroxy-2-naphthoyl-CoA <=> 1,4-Dihydroxy-2-naphthoate. 1,4-Dihydroxy-2-naphthoyl-CoA + H2O <=> 1,4-Dihydroxy-2-naphthoate + CoA (R07262, EC 3.1.2.28). Catalysed by 1,4-dihydroxy-2-naphthoyl-CoA hydrolase: HRE53_12660.
(8) 1,4-Dihydroxy-2-naphthoate <=> 2-Carboxy-1,4-naphthoquinone. Reaction R12254. No gene is listed for this step.
(9) 2-Carboxy-1,4-naphthoquinone + Phytyl diphosphate <=> 2-Phytyl-1,4-naphthoquinone. Phytyl diphosphate + 2-Carboxy-1,4-naphthoquinone <=> 2-Phytyl-1,4-naphthoquinone + Diphosphate + CO2 (R12255, EC 2.5.1.130). Catalysed by 2-carboxy-1,4-naphthoquinone phytyltransferase: HRE53_04060.
(10) 2-Phytyl-1,4-naphthoquinone <=> Demethylphylloquinol. 2-Phytyl-1,4-naphthoquinone + NADPH + H+ <=> Demethylphylloquinol + NADP+ (R11061, EC 1.6.5.12). Catalysed by demethylphylloquinone reductase: HRE53_10465.
(11) Demethylphylloquinol <=> Phylloquinol. Demethylphylloquinol + S-Adenosyl-L-methionine <=> Phylloquinol + S-Adenosyl-L-homocysteine (R04994, EC 2.1.1.329). Catalysed by demethylphylloquinol methyltransferase: ubiE (HRE53_15880).

[Tocopherol/tocotorienol biosynthesis, homogentisate + phytyl/geranylgeranyl-PP => tocopherol/tocotorienol (module M00112, partly present)]
(1) Phytyl diphosphate + Homogentisate <=> 2-Methyl-6-phytylquinol. Phytyl diphosphate + Homogentisate <=> 2-Methyl-6-phytylquinol + Diphosphate + CO2 (R07500, EC 2.5.1.115). Catalysed by homogentisate phytyltransferase / homogentisate geranylgeranyltransferase: HRE53_20140.
(2) 2-Methyl-6-phytylquinol <=> 2,3-Dimethyl-5-phytylquinol. 2-Methyl-6-phytylquinol + S-Adenosyl-L-methionine <=> 2,3-Dimethyl-5-phytylquinol + S-Adenosyl-L-homocysteine (R07501, EC 2.1.1.295). Catalysed by MPBQ/MSBQ methyltransferase: HRE53_19755.
(3) 2,3-Dimethyl-5-phytylquinol <=> gamma-Tocopherol. Reaction R07502. No gene is listed for this step.
(4) gamma-Tocopherol <=> alpha-Tocopherol. S-Adenosyl-L-methionine + gamma-Tocopherol <=> S-Adenosyl-L-homocysteine + alpha-Tocopherol (R07236, EC 2.1.1.95). Catalysed by tocopherol O-methyltransferase: HRE53_20135.
(5) From the product of step 1: 2-Methyl-6-phytylquinol <=> delta-Tocopherol. Reaction R07503. No gene is listed for this step.
(6) delta-Tocopherol <=> beta-Tocopherol. delta-Tocopherol + S-Adenosyl-L-methionine <=> beta-Tocopherol + S-Adenosyl-L-homocysteine (R07504, EC 2.1.1.95). Catalysed by tocopherol O-methyltransferase: HRE53_20135.
(7) From the substrate of step 1: Geranylgeranyl diphosphate + Homogentisate <=> 6-Geranylgeranyl-2-methylbenzene-1,4-diol. Geranylgeranyl diphosphate + Homogentisate <=> Diphosphate + 6-Geranylgeranyl-2-methylbenzene-1,4-diol + CO2 (R10708, EC 2.5.1.116). Catalysed by homogentisate phytyltransferase / homogentisate geranylgeranyltransferase: HRE53_20140.
(8) 6-Geranylgeranyl-2-methylbenzene-1,4-diol <=> 6-Geranylgeranyl-2,3-dimethylbenzene-1,4-diol. S-Adenosyl-L-methionine + 6-Geranylgeranyl-2-methylbenzene-1,4-diol <=> S-Adenosyl-L-homocysteine + 6-Geranylgeranyl-2,3-dimethylbenzene-1,4-diol (R10710, EC 2.1.1.295). Catalysed by MPBQ/MSBQ methyltransferase: HRE53_19755.
(9) 6-Geranylgeranyl-2,3-dimethylbenzene-1,4-diol <=> gamma-Tocotrienol. Reaction R10624. No gene is listed for this step.
(10) gamma-Tocotrienol <=> alpha-Tocotrienol. S-Adenosyl-L-methionine + gamma-Tocotrienol <=> S-Adenosyl-L-homocysteine + alpha-Tocotrienol (R10491, EC 2.1.1.95). Catalysed by tocopherol O-methyltransferase: HRE53_20135.
(11) From the product of step 7: 6-Geranylgeranyl-2-methylbenzene-1,4-diol <=> delta-Tocotrienol. Reaction R10623. No gene is listed for this step.
(12) delta-Tocotrienol <=> beta-Tocotrienol. S-Adenosyl-L-methionine + delta-Tocotrienol <=> S-Adenosyl-L-homocysteine + beta-Tocotrienol (R10492, EC 2.1.1.95). Catalysed by tocopherol O-methyltransferase: HRE53_20135.

[Riboflavin biosynthesis, plants and bacteria, GTP => riboflavin/FMN/FAD (module M00125, partly present)]
(1) GTP <=> 2,5-Diamino-6-(5-phospho-D-ribosylamino)pyrimidin-4(3H)-one. GTP + 4 H2O <=> Formate + 2,5-Diamino-6-(5-phospho-D-ribosylamino)pyrimidin-4(3H)-one + 2 Orthophosphate (R00425, EC 3.5.4.25). Catalysed by 3,4-dihydroxy 2-butanone 4-phosphate synthase / GTP cyclohydrolase II: ribA (HRE53_23355).
(2) 2,5-Diamino-6-(5-phospho-D-ribosylamino)pyrimidin-4(3H)-one <=> 5-Amino-6-(5'-phosphoribosylamino)uracil. 2,5-Diamino-6-(5-phospho-D-ribosylamino)pyrimidin-4(3H)-one + H2O <=> 5-Amino-6-(5'-phosphoribosylamino)uracil + Ammonia (R03459, EC 3.5.4.26). Catalysed by diaminohydroxyphosphoribosylaminopyrimidine deaminase / 5-amino-6-(5-phosphoribosylamino)uracil reductase: ribD (HRE53_15115).
(3) 5-Amino-6-(5'-phosphoribosylamino)uracil <=> 5-Amino-6-(5'-phospho-D-ribitylamino)uracil. 5-Amino-6-(5'-phospho-D-ribitylamino)uracil + NADP+ <=> 5-Amino-6-(5'-phosphoribosylamino)uracil + NADPH + H+ (R03458, EC 1.1.1.193). Catalysed by diaminohydroxyphosphoribosylaminopyrimidine deaminase / 5-amino-6-(5-phosphoribosylamino)uracil reductase: ribD.
(4) 5-Amino-6-(5'-phospho-D-ribitylamino)uracil <=> 5-Amino-6-(1-D-ribitylamino)uracil. Reaction R07280. No gene is listed for this step.
(5) New starting compound: D-Ribulose 5-phosphate <=> L-3,4-Dihydroxybutan-2-one 4-phosphate. D-Ribulose 5-phosphate <=> L-3,4-Dihydroxybutan-2-one 4-phosphate + Formate (R07281, EC 4.1.99.12). Catalysed by 3,4-dihydroxy 2-butanone 4-phosphate synthase / GTP cyclohydrolase II: ribA.
(6) 5-Amino-6-(1-D-ribitylamino)uracil + L-3,4-Dihydroxybutan-2-one 4-phosphate <=> 6,7-Dimethyl-8-(D-ribityl)lumazine. 5-Amino-6-(1-D-ribitylamino)uracil + L-3,4-Dihydroxybutan-2-one 4-phosphate <=> 6,7-Dimethyl-8-(D-ribityl)lumazine + 2 H2O + Orthophosphate (R04457, EC 2.5.1.78). Catalysed by 6,7-dimethyl-8-ribityllumazine synthase: HRE53_03600.
(7) 6,7-Dimethyl-8-(D-ribityl)lumazine <=> Riboflavin. 2 6,7-Dimethyl-8-(D-ribityl)lumazine <=> Riboflavin + 5-Amino-6-(1-D-ribitylamino)uracil (R00066, EC 2.5.1.9). Catalysed by riboflavin synthase: HRE53_07700.
(8) Riboflavin <=> FMN. ATP + Riboflavin <=> ADP + FMN (R00549, EC 2.7.1.26). Catalysed by riboflavin kinase / FMN adenylyltransferase: HRE53_10350.
(9) FMN <=> FAD. ATP + FMN <=> Diphosphate + FAD (R00161, EC 2.7.7.2). Catalysed by riboflavin kinase / FMN adenylyltransferase: HRE53_10350.

[Histidine biosynthesis, PRPP => histidine (module M00026, partly present)]
(1) 5-Phospho-alpha-D-ribose 1-diphosphate <=> 1-(5-Phospho-D-ribosyl)-ATP. 1-(5-Phospho-D-ribosyl)-ATP + Diphosphate <=> ATP + 5-Phospho-alpha-D-ribose 1-diphosphate (R01071, EC 2.4.2.17). Catalysed by ATP phosphoribosyltransferase: HRE53_16450; ATP phosphoribosyltransferase regulatory subunit: HRE53_16445.
(2) 1-(5-Phospho-D-ribosyl)-ATP <=> Phosphoribosyl-AMP. 1-(5-Phospho-D-ribosyl)-ATP + H2O <=> Phosphoribosyl-AMP + Diphosphate (R04035, EC 3.6.1.31). Catalysed by phosphoribosyl-AMP cyclohydrolase / phosphoribosyl-ATP pyrophosphohydrolase: HRE53_10740.
(3) Phosphoribosyl-AMP <=> 5-(5-Phospho-D-ribosylaminoformimino)-1-(5-phosphoribosyl)-imidazole-4-carboxamide. Phosphoribosyl-AMP + H2O <=> 5-(5-Phospho-D-ribosylaminoformimino)-1-(5-phosphoribosyl)-imidazole-4-carboxamide (R04037, EC 3.5.4.19). Catalysed by phosphoribosyl-AMP cyclohydrolase: hisI (HRE53_12225); phosphoribosyl-AMP cyclohydrolase / phosphoribosyl-ATP pyrophosphohydrolase: HRE53_10740.
(4) 5-(5-Phospho-D-ribosylaminoformimino)-1-(5-phosphoribosyl)-imidazole-4-carboxamide <=> N-(5'-Phospho-D-1'-ribulosylformimino)-5-amino-1-(5''-phospho-D-ribosyl)-4-imidazolecarboxamide (R04640, EC 5.3.1.16). Catalysed by phosphoribosylformimino-5-aminoimidazole carboxamide ribotide isomerase: hisA (HRE53_05630).
(5) N-(5'-Phospho-D-1'-ribulosylformimino)-5-amino-1-(5''-phospho-D-ribosyl)-4-imidazolecarboxamide <=> D-erythro-1-(Imidazol-4-yl)glycerol 3-phosphate. N-(5'-Phospho-D-1'-ribulosylformimino)-5-amino-1-(5''-phospho-D-ribosyl)-4-imidazolecarboxamide + L-Glutamine <=> D-erythro-1-(Imidazol-4-yl)glycerol 3-phosphate + 1-(5'-Phosphoribosyl)-5-amino-4-imidazolecarboxamide + L-Glutamate (R04558, EC 4.3.2.10). Catalysed by imidazole glycerol-phosphate synthase subunit HisF: hisF (HRE53_24430); imidazole glycerol-phosphate synthase subunit HisH: hisH (HRE53_08015).
(6) D-erythro-1-(Imidazol-4-yl)glycerol 3-phosphate <=> 3-(Imidazol-4-yl)-2-oxopropyl phosphate. Reaction R03457. No gene is listed for this step.
(7) 3-(Imidazol-4-yl)-2-oxopropyl phosphate <=> L-Histidinol phosphate. L-Histidinol phosphate + 2-Oxoglutarate <=> 3-(Imidazol-4-yl)-2-oxopropyl phosphate + L-Glutamate (R03243, EC 2.6.1.9). Catalysed by histidinol-phosphate aminotransferase: hisC (HRE53_24670).
(8) L-Histidinol phosphate <=> L-Histidinol. Reaction R03013. No gene is listed for this step.
(9) L-Histidinol <=> L-Histidinal. L-Histidinol + NAD+ <=> L-Histidinal + NADH + H+ (R03012, EC 1.1.1.23). Catalysed by histidinol dehydrogenase: hisD (HRE53_11550), hisD (HRE53_14625).
(10) L-Histidinal <=> L-Histidine. L-Histidinal + H2O + NAD+ <=> L-Histidine + NADH + H+ (R01163, EC 1.1.1.23). Catalysed by histidinol dehydrogenase: hisD.

[Deoxyribonucleotide biosynthesis, ADP/GDP/CDP/UDP => dATP/dGTP/dCTP/dUTP (module M00053, partly present)]
(1) ADP <=> dADP. dADP + Thioredoxin disulfide + H2O <=> Thioredoxin + ADP (R02017, EC 1.17.4.1). Catalysed by ribonucleoside-diphosphate reductase alpha chain: HRE53_09550.
(2) dADP <=> dATP. ATP + dADP <=> ADP + dATP (R01137, EC 2.7.4.6). Catalysed by nucleoside-diphosphate kinase: ndk.
(3) New starting compound: GDP <=> dGDP. dGDP + Thioredoxin disulfide + H2O <=> GDP + Thioredoxin (R02019, EC 1.17.4.1). Catalysed by ribonucleoside-diphosphate reductase alpha chain: HRE53_09550.
(4) dGDP <=> dGTP. ATP + dGDP <=> ADP + dGTP (R01857, EC 2.7.4.6). Catalysed by nucleoside-diphosphate kinase: ndk.
(5) New starting compound: CDP <=> dCDP. dCDP + Thioredoxin disulfide + H2O <=> Thioredoxin + CDP (R02024, EC 1.17.4.1). Catalysed by ribonucleoside-diphosphate reductase alpha chain: HRE53_09550.
(6) dCDP <=> dCTP. ATP + dCDP <=> ADP + dCTP (R02326, EC 2.7.4.6). Catalysed by nucleoside-diphosphate kinase: ndk.
(7) New starting compound: UDP <=> dUDP. dUDP + Thioredoxin disulfide + H2O <=> Thioredoxin + UDP (R02018, EC 1.17.4.1). Catalysed by ribonucleoside-diphosphate reductase alpha chain: HRE53_09550.
(8) dUDP <=> dUTP. ATP + dUDP <=> ADP + dUTP (R02331, EC 2.7.4.6). Catalysed by nucleoside-diphosphate kinase: ndk.

[Cobalamin biosynthesis, cobyrinate a,c-diamide => cobalamin (module M00122, partly present)]
(1) Cob(II)yrinate a,c diamide <=> Adenosyl cobyrinate a,c diamide. 2 ATP + 2 Cob(II)yrinate a,c diamide + [Reduced NADPH---hemoprotein reductase] <=> 2 Triphosphate + 2 Adenosyl cobyrinate a,c diamide + [Oxidized NADPH---hemoprotein reductase] (R12184, EC 2.5.1.17). Catalysed by cob(I)alamin adenosyltransferase: HRE53_11340; cob(I)alamin adenosyltransferase: HRE53_02660, cobO (HRE53_19040).
(2) Adenosyl cobyrinate a,c diamide <=> Adenosyl cobyrinate hexaamide. Adenosyl cobyrinate a,c diamide + 4 L-Glutamine + 4 ATP + 4 H2O <=> Adenosyl cobyrinate hexaamide + 4 L-Glutamate + 4 Orthophosphate + 4 ADP (R05225, EC 6.3.5.10). Catalysed by adenosylcobyric acid synthase: HRE53_18625.
(3) Adenosyl cobyrinate hexaamide <=> Adenosyl cobinamide. ATP + Adenosyl cobyrinate hexaamide + (R)-1-Aminopropan-2-ol <=> ADP + Orthophosphate + Adenosyl cobinamide (R07302, EC 6.3.1.10). Catalysed by adenosylcobinamide-phosphate synthase: HRE53_13355.
(4) Adenosyl cobinamide <=> Adenosyl cobinamide phosphate. Adenosyl cobinamide + ATP <=> Adenosyl cobinamide phosphate + ADP (R05221, EC 2.7.1.156). Catalysed by adenosylcobinamide kinase / adenosylcobinamide-phosphate guanylyltransferase: cobU (HRE53_24645). Alternatively: Adenosyl cobinamide + GTP <=> Adenosyl cobinamide phosphate + GDP (R06558, EC 2.7.1.156). Catalysed by adenosylcobinamide kinase / adenosylcobinamide-phosphate guanylyltransferase: cobU.
- Alternative to steps 3-4: Adenosyl cobyrinate hexaamide <=> Adenosyl cobinamide phosphate. Adenosyl cobyrinate hexaamide + D-1-Aminopropan-2-ol O-phosphate + ATP <=> Adenosyl cobinamide phosphate + ADP + Orthophosphate (R06529, EC 6.3.1.10). Catalysed by adenosylcobinamide-phosphate synthase: HRE53_13355.
(5) Adenosyl cobinamide phosphate <=> Adenosine-GDP-cobinamide. Adenosyl cobinamide phosphate + GTP <=> Adenosine-GDP-cobinamide + Diphosphate (R05222, EC 2.7.7.62). Catalysed by adenosylcobinamide kinase / adenosylcobinamide-phosphate guanylyltransferase: cobU.
(6) New starting compound: Dimethylbenzimidazole <=> N1-(5-Phospho-alpha-D-ribosyl)-5,6-dimethylbenzimidazole. Reaction R04148. No gene is listed for this step.
(7) N1-(5-Phospho-alpha-D-ribosyl)-5,6-dimethylbenzimidazole <=> alpha-Ribazole. Reaction R04594. No gene is listed for this step.
(8) Adenosine-GDP-cobinamide + alpha-Ribazole <=> Cobamide coenzyme. Cobamide coenzyme + GMP <=> Adenosine-GDP-cobinamide + alpha-Ribazole (R05223, EC 2.7.8.26). Catalysed by adenosylcobinamide-GDP ribazoletransferase: HRE53_06415.

[Pimeloyl-ACP biosynthesis, BioC-BioH pathway, malonyl-ACP => pimeloyl-ACP (module M00572, partly present)]
(1) Malonyl-[acyl-carrier protein] <=> Malonyl-[acp] methyl ester. Reaction R09543. No gene is listed for this step.
(2) Malonyl-[acp] methyl ester <=> 3-Ketoglutaryl-[acp] methyl ester. Malonyl-[acp] methyl ester + Malonyl-[acyl-carrier protein] <=> 3-Ketoglutaryl-[acp] methyl ester + CO2 + Acyl-carrier protein (R10115, EC 2.3.1.179). Catalysed by 3-oxoacyl-[acyl-carrier-protein] synthase II: fabF, HRE53_03310.
(3) 3-Ketoglutaryl-[acp] methyl ester <=> 3-Hydroxyglutaryl-[acp] methyl ester. 3-Ketoglutaryl-[acp] methyl ester + NADPH + H+ <=> 3-Hydroxyglutaryl-[acp] methyl ester + NADP+ (R10116, EC 1.1.1.100). Catalysed by 3-oxoacyl-[acyl-carrier protein] reductase: HRE53_15325, HRE53_15345, fabG.
(4) 3-Hydroxyglutaryl-[acp] methyl ester <=> Enoylglutaryl-[acp] methyl ester. 3-Hydroxyglutaryl-[acp] methyl ester <=> Enoylglutaryl-[acp] methyl ester + H2O (R10117, EC 4.2.1.59). Catalysed by 3-hydroxyacyl-[acyl-carrier-protein] dehydratase: fabZ.
(5) Enoylglutaryl-[acp] methyl ester <=> Glutaryl-[acp] methyl ester. Enoylglutaryl-[acp] methyl ester + NADPH + H+ <=> Glutaryl-[acp] methyl ester + NADP+ (R10118, EC 1.3.1.10). Catalysed by enoyl-[acyl-carrier protein] reductase I: fabI.
(6) Glutaryl-[acp] methyl ester <=> 3-Ketopimeloyl-[acp] methyl ester. Glutaryl-[acp] methyl ester + Malonyl-[acyl-carrier protein] <=> 3-Ketopimeloyl-[acp] methyl ester + CO2 + Acyl-carrier protein (R10119, EC 2.3.1.179). Catalysed by 3-oxoacyl-[acyl-carrier-protein] synthase II: fabF, HRE53_03310.
(7) 3-Ketopimeloyl-[acp] methyl ester <=> 3-Hydroxypimeloyl-[acp] methyl ester. 3-Ketopimeloyl-[acp] methyl ester + NADPH + H+ <=> 3-Hydroxypimeloyl-[acp] methyl ester + NADP+ (R10120, EC 1.1.1.100). Catalysed by 3-oxoacyl-[acyl-carrier protein] reductase: HRE53_15325, HRE53_15345, fabG.
(8) 3-Hydroxypimeloyl-[acp] methyl ester <=> Enoylpimeloyl-[acp] methyl ester. 3-Hydroxypimeloyl-[acp] methyl ester <=> Enoylpimeloyl-[acp] methyl ester + H2O (R10121, EC 4.2.1.59). Catalysed by 3-hydroxyacyl-[acyl-carrier-protein] dehydratase: fabZ.
(9) Enoylpimeloyl-[acp] methyl ester <=> Pimeloyl-[acyl-carrier protein] methyl ester. Enoylpimeloyl-[acp] methyl ester + NADPH + H+ <=> Pimeloyl-[acyl-carrier protein] methyl ester + NADP+ (R10122, EC 1.3.1.10). Catalysed by enoyl-[acyl-carrier protein] reductase I: fabI.
(10) Pimeloyl-[acyl-carrier protein] methyl ester <=> Pimeloyl-[acyl-carrier protein]. Reaction R09725. No gene is listed for this step.

[Cobalamin biosynthesis, aerobic, uroporphyrinogen III => precorrin 2 => cobyrinate a,c-diamide (module M00925, partly present)]
(1) Uroporphyrinogen III <=> Precorrin 2. Reaction R03194 (cobA), as in step 1 of module M00924.
(2) Precorrin 2 <=> Precorrin 3A. S-Adenosyl-L-methionine + Precorrin 2 <=> S-Adenosyl-L-homocysteine + Precorrin 3A + H+ (R03948, EC 2.1.1.130). Catalysed by precorrin-2/cobalt-factor-2 C20-methyltransferase: HRE53_07050.
(3) Precorrin 3A <=> Precorrin 3B. Reaction R05217. No gene is listed for this step.
(4) Precorrin 3B <=> Precorrin 4. Reaction R05180. No gene is listed for this step.
(5) Precorrin 4 <=> Precorrin 5. S-Adenosyl-L-methionine + Precorrin 4 <=> S-Adenosyl-L-homocysteine + Precorrin 5 (R05181, EC 2.1.1.133). Catalysed by precorrin-4/cobalt-precorrin-4 C11-methyltransferase: cobM.
(6) Precorrin 5 <=> Precorrin 6X. Reaction R05219. No gene is listed for this step.
(7) Precorrin 6X <=> Precorrin 6Y. Precorrin 6Y + NADP+ <=> Precorrin 6X + NADPH + H+ (R05150, EC 1.3.1.54). Catalysed by precorrin-6A/cobalt-precorrin-6A reductase: HRE53_11355.
(8) Precorrin 6Y <=> Precorrin 8X. 2 S-Adenosyl-L-methionine + Precorrin 6Y <=> 2 S-Adenosyl-L-homocysteine + Precorrin 8X + CO2 (R05149, EC 2.1.1.132). Catalysed by precorrin-6B C5,15-methyltransferase / cobalt-precorrin-6B C5,C15-methyltransferase: cbiE.
(9) Precorrin 8X <=> Hydrogenobyrinate (R05177, EC 5.4.99.61). Catalysed by precorrin-8X/cobalt-precorrin-8 methylmutase: HRE53_14990.
(10) Hydrogenobyrinate <=> Hydrogenobyrinate a,c diamide. Hydrogenobyrinate + 2 L-Glutamine + 2 ATP + 2 H2O <=> Hydrogenobyrinate a,c diamide + 2 Orthophosphate + 2 L-Glutamate + 2 ADP (R05224, EC 6.3.5.9). Catalysed by cobyrinic acid a,c-diamide synthase: HRE53_11450.
(11) Hydrogenobyrinate a,c diamide <=> Cob(II)yrinate a,c diamide. Hydrogenobyrinate a,c diamide + Cobalt ion + ATP + H2O <=> Cob(II)yrinate a,c diamide + Orthophosphate + ADP + H+ (R05227, EC 6.6.1.2). Catalysed by cobaltochelatase CobN: cobN (HRE53_17520).

[De novo pyrimidine biosynthesis, glutamine (+ PRPP) => UMP (module M00051, partly present)]
(1) L-Glutamine <=> Carbamoyl phosphate. 2 ATP + L-Glutamine + HCO3- + H2O <=> 2 ADP + Orthophosphate + L-Glutamate + Carbamoyl phosphate (R00575, EC 6.3.5.5). Catalysed by carbamoyl-phosphate synthase large subunit: carB (HRE53_23075); carbamoyl-phosphate synthase small subunit: carA (HRE53_20605).
(2) Carbamoyl phosphate <=> N-Carbamoyl-L-aspartate. Carbamoyl phosphate + L-Aspartate <=> Orthophosphate + N-Carbamoyl-L-aspartate (R01397, EC 2.1.3.2). Catalysed by aspartate carbamoyltransferase catalytic subunit: HRE53_07245.
(3) N-Carbamoyl-L-aspartate <=> (S)-Dihydroorotate. (S)-Dihydroorotate + H2O <=> N-Carbamoyl-L-aspartate (R01993, EC 3.5.2.3). Catalysed by dihydroorotase: HRE53_14590, pyrC (HRE53_23785).
(4) (S)-Dihydroorotate <=> Orotate. (S)-Dihydroorotate + Fumarate <=> Orotate + Succinate (R01867, EC 1.3.98.1). Catalysed by dihydroorotate dehydrogenase (fumarate): HRE53_28670. Alternatively: (S)-Dihydroorotate + Quinone <=> Orotate + Hydroquinone (R01868, EC 1.3.5.2). Catalysed by dihydroorotate dehydrogenase: HRE53_06110.
(5) Orotate + 5-Phospho-alpha-D-ribose 1-diphosphate <=> Orotidine 5'-phosphate. Orotidine 5'-phosphate + Diphosphate <=> Orotate + 5-Phospho-alpha-D-ribose 1-diphosphate (R01870, EC 2.4.2.10). Catalysed by orotate phosphoribosyltransferase: pyrE (HRE53_01190).
(6) Orotidine 5'-phosphate <=> UMP. Orotidine 5'-phosphate <=> UMP + CO2 (R00965, EC 4.1.1.23). Catalysed by orotidine-5'-phosphate decarboxylase: pyrF (HRE53_18155).

[Lycopene biosynthesis, geranylgeranyl-PP => lycopene (module M00097, partly present)]
(1) Geranylgeranyl diphosphate <=> Prephytoene diphosphate. 2 Geranylgeranyl diphosphate <=> Diphosphate + Prephytoene diphosphate (R02065, EC 2.5.1.32). Catalysed by 15-cis-phytoene synthase: HRE53_19745.
(2) Prephytoene diphosphate <=> 15-cis-Phytoene. Prephytoene diphosphate <=> Diphosphate + 15-cis-Phytoene (R04218, EC 2.5.1.32). Catalysed by 15-cis-phytoene synthase: HRE53_19745.
(3) 15-cis-Phytoene <=> 15,9'-dicis-Phytofluene. Reaction R09653. No gene is listed for this step.
(4) 15,9'-dicis-Phytofluene <=> 9,15,9'-tricis-zeta-Carotene. Reaction R09654. No gene is listed for this step.
(5) 9,15,9'-tricis-zeta-Carotene <=> 9,9'-dicis-zeta-Carotene (R09655, EC 5.2.1.12). Catalysed by zeta-carotene isomerase: HRE53_09985.
(6) 9,9'-dicis-zeta-Carotene <=> 7,9,9'-tricis-Neurosporene. 9,9'-dicis-zeta-Carotene + Quinone <=> 7,9,9'-tricis-Neurosporene + Hydroquinone (R09656, EC 1.3.5.6). Catalysed by zeta-carotene desaturase: zds (HRE53_15085).
(7) 7,9,9'-tricis-Neurosporene <=> 7,9,7',9'-tetracis-Lycopene. 7,9,9'-tricis-Neurosporene + Quinone <=> 7,9,7',9'-tetracis-Lycopene + Hydroquinone (R09658, EC 1.3.5.6). Catalysed by zeta-carotene desaturase: zds.
(8) 7,9,7',9'-tetracis-Lycopene <=> Lycopene. Reaction R07512. No gene is listed for this step.
(9) From the product of step 2: 15-cis-Phytoene <=> all-trans-Phytofluene. Reaction R09692. No gene is listed for this step.
(10) all-trans-Phytofluene <=> all-trans-zeta-Carotene. Reaction R04787. No gene is listed for this step.
(11) all-trans-zeta-Carotene <=> all-trans-Neurosporene. all-trans-zeta-Carotene + Reduced acceptor + Oxygen <=> all-trans-Neurosporene + 2 H2O + Acceptor (R04798, EC 1.3.5.6). Catalysed by zeta-carotene desaturase: zds.
(12) all-trans-Neurosporene <=> Lycopene. all-trans-Neurosporene + Reduced acceptor + Oxygen <=> Lycopene + Acceptor + 2 H2O (R04800, EC 1.3.5.6). Catalysed by zeta-carotene desaturase: zds.

[Shikimate pathway, phosphoenolpyruvate + erythrose-4P => chorismate (module M00022, partly present)]
(1) Phosphoenolpyruvate + D-Erythrose 4-phosphate <=> 2-Dehydro-3-deoxy-D-arabino-heptonate 7-phosphate. Phosphoenolpyruvate + D-Erythrose 4-phosphate + H2O <=> 2-Dehydro-3-deoxy-D-arabino-heptonate 7-phosphate + Orthophosphate (R01826, EC 2.5.1.54). Catalysed by 3-deoxy-7-phosphoheptulonate synthase: HRE53_05090; 3-deoxy-7-phosphoheptulonate synthase: aroF (HRE53_22565).
(2) 2-Dehydro-3-deoxy-D-arabino-heptonate 7-phosphate <=> 3-Dehydroquinate. 2-Dehydro-3-deoxy-D-arabino-heptonate 7-phosphate <=> 3-Dehydroquinate + Orthophosphate (R03083, EC 4.2.3.4). Catalysed by 3-dehydroquinate synthase: HRE53_22945.
(3) 3-Dehydroquinate <=> 3-Dehydroshikimate. 3-Dehydroquinate <=> 3-Dehydroshikimate + H2O (R03084, EC 4.2.1.10). Catalysed by 3-dehydroquinate dehydratase II: aroQ (HRE53_07515).
(4) 3-Dehydroshikimate <=> Shikimate. Reaction R02413. No gene is listed for this step.
(5) Shikimate <=> Shikimate 3-phosphate. ATP + Shikimate <=> ADP + Shikimate 3-phosphate (R02412, EC 2.7.1.71). Catalysed by shikimate kinase: HRE53_19175.
(6) Shikimate 3-phosphate <=> 5-O-(1-Carboxyvinyl)-3-phosphoshikimate. Phosphoenolpyruvate + Shikimate 3-phosphate <=> Orthophosphate + 5-O-(1-Carboxyvinyl)-3-phosphoshikimate (R03460, EC 2.5.1.19). Catalysed by 3-phosphoshikimate 1-carboxyvinyltransferase: aroA (HRE53_09210).
(7) 5-O-(1-Carboxyvinyl)-3-phosphoshikimate <=> Chorismate. 5-O-(1-Carboxyvinyl)-3-phosphoshikimate <=> Chorismate + Orthophosphate (R01714, EC 4.2.3.5). Catalysed by chorismate synthase: aroC (HRE53_04180).

[Ubiquinone biosynthesis, prokaryotes, chorismate (+ polyprenyl-PP) => ubiquinol (module M00117, partly present)]
(1) Chorismate <=> 4-Hydroxybenzoate. 4-Hydroxybenzoate + Pyruvate <=> Chorismate (R01302, EC 4.1.3.40). Catalysed by chorismate lyase: HRE53_09120.
(2) 4-Hydroxybenzoate + all-trans-Polyprenyl diphosphate <=> 4-Hydroxy-3-polyprenylbenzoate. all-trans-Polyprenyl diphosphate + 4-Hydroxybenzoate <=> 4-Hydroxy-3-polyprenylbenzoate + Diphosphate (R05000, EC 2.5.1.39). Catalysed by 4-hydroxybenzoate polyprenyltransferase: HRE53_14690.
(3) 4-Hydroxy-3-polyprenylbenzoate <=> 2-Polyprenylphenol. 2-Polyprenylphenol + CO2 <=> 4-Hydroxy-3-polyprenylbenzoate (R04985, EC 4.1.1.98). Catalysed by 4-hydroxy-3-polyprenylbenzoate decarboxylase: HRE53_07955; flavin prenyltransferase: HRE53_11580.
(4) 2-Polyprenylphenol <=> 2-Polyprenyl-6-hydroxyphenol. Reaction R08768. No gene is listed for this step.
(5) 2-Polyprenyl-6-hydroxyphenol <=> 2-Polyprenyl-6-methoxyphenol. 2-Polyprenyl-6-hydroxyphenol + S-Adenosyl-L-methionine <=> 2-Polyprenyl-6-methoxyphenol + S-Adenosyl-L-homocysteine (R08769, EC 2.1.1.222). Catalysed by 2-polyprenyl-6-hydroxyphenyl methylase / 3-demethylubiquinone-9 3-methyltransferase: ubiG (HRE53_21640).
(6) 2-Polyprenyl-6-methoxyphenol <=> 2-Methoxy-6-all-trans-polyprenyl-1,4-benzoquinol. 2-Polyprenyl-6-methoxyphenol + Oxygen <=> 2-Methoxy-6-all-trans-polyprenyl-1,4-benzoquinol + H2O (R12658, EC 1.14.13.-). Catalysed by 2-octaprenyl-6-methoxyphenol hydroxylase: HRE53_16650.
(7) 2-Methoxy-6-all-trans-polyprenyl-1,4-benzoquinol <=> 5-Methoxy-2-methyl-3-(all-trans-polyprenyl)benzene-1,4-diol. Reaction R09737. No gene is listed for this step.
(8) 5-Methoxy-2-methyl-3-(all-trans-polyprenyl)benzene-1,4-diol <=> 3-Demethylubiquinol. Reaction R12067. No gene is listed for this step.
(9) 3-Demethylubiquinol <=> Ubiquinol. S-Adenosyl-L-methionine + 3-Demethylubiquinol <=> S-Adenosyl-L-homocysteine + Ubiquinol (R12657, EC 2.1.1.64). Catalysed by 2-polyprenyl-6-hydroxyphenyl methylase / 3-demethylubiquinone-9 3-methyltransferase: ubiG.

[Pyrimidine deoxyribonucleotide biosynthesis, UDP => dTTP (module M00938, partly present)]
(1) UDP <=> dUDP. Reaction R02018 (HRE53_09550), as in step 7 of module M00053.
(2) dUDP <=> dUTP. Reaction R02331 (ndk), as in step 8 of module M00053.
(3) dUTP <=> dUMP. dUTP + H2O <=> dUMP + Diphosphate (R02100, EC 3.6.1.23). Catalysed by dUTP diphosphatase: dut (HRE53_20445).
(4) dUMP <=> dTMP. 5,10-Methylenetetrahydrofolate + dUMP + NADPH + H+ <=> Tetrahydrofolate + dTMP + NADP+ (R06613, EC 2.1.1.148). Catalysed by thymidylate synthase (FAD): thyX (HRE53_17625).
(5) dTMP <=> dTDP. ATP + dTMP <=> ADP + dTDP (R02094, EC 2.7.4.9). Catalysed by dTMP kinase: HRE53_24930.
(6) dTDP <=> dTTP. ATP + dTDP <=> ADP + dTTP (R02093, EC 2.7.4.6). Catalysed by nucleoside-diphosphate kinase: ndk.

[NAD biosynthesis, aspartate => quinolinate => NAD (module M00115, partly present)]
(1) L-Aspartate <=> Iminoaspartate. Reaction R00481 or R07410 or R07407. No gene is listed for this step.
(2) Iminoaspartate <=> Quinolinate. Quinolinate + 2 H2O + Orthophosphate <=> Iminoaspartate + Glycerone phosphate (R04292, EC 2.5.1.72). Catalysed by quinolinate synthase: nadA (HRE53_03360).
(3) Quinolinate <=> Nicotinate D-ribonucleotide. Nicotinate D-ribonucleotide + Diphosphate + CO2 <=> Quinolinate + 5-Phospho-alpha-D-ribose 1-diphosphate (R03348, EC 2.4.2.19). Catalysed by nicotinate-nucleotide pyrophosphorylase (carboxylating): HRE53_19365.
(4) Nicotinate D-ribonucleotide <=> Deamino-NAD+. ATP + Nicotinate D-ribonucleotide <=> Diphosphate + Deamino-NAD+ (R03005, EC 2.7.7.18). Catalysed by nicotinate-nucleotide adenylyltransferase: HRE53_21320.
